AGORA2 Escherichia coli KTE27: Inositol phosphate metabolism
Organism: Escherichia coli KTE27
11 reactions and 10 genes.

1. 1-Phosphatidyl-1D-Myo-Inositol-3, 4-Bisphosphate 4-Phosphohydrolase (HMR_6549), EC 3.1.3.66
   H2O + 1-phosphatidyl-1D-myo-inositol 3,4-bisphosphate(5-) → 1-phosphatidyl-1D-myo-inositol 3-phosphate(3-) + phosphate  (cytosol)
   Genes: WEM_RS15680
   Rhea 17196; KEGG R07299

2. Phosphatidylinositol-3, 4, 5-Trisphosphate 3-Phosphatase (HMR_6550), EC 3.1.3.67
   H2O + 1-phosphatidyl-1D-myo-inositol 3,4-bisphosphate(5-) → 1-phosphatidyl-1D-myo-inositol 4-phosphate(3-) + phosphate  (cytosol)
   Genes: WP_000106823.1

3. ATP:1-phosphatidyl-1D-myo-inositol-4-phosphate 5-phosphotransferase (PMIPPT)
   ATP + 1-phosphatidyl-1D-myo-inositol 4-phosphate(3-) ⇌ ADP + H+ + phosphatidylinositol 4,5-bisphosphate  (cytosol)
   Genes: WP_000818618.1 or WP_000193383.1

4. Phosphatidylinositol-3,4,5-trisphosphate 3-phosphohydrolase (PITPPH)
   H2O + 1-phosphatidyl-1D-myo-inositol 3,4,5-trisphosphate(7-) ⇌ phosphatidylinositol 4,5-bisphosphate + phosphate  (cytosol)
   Genes: WP_000949113.1

5. Inositol-1, 3-Bisphosphate 3-Phosphatase (MI13PP), EC 3.1.3.64
   H2O + 1D-myo-Inositol 1,3-bisphosphate → 1D-myo-inositol 1-phosphate(2-) + phosphate  (cytosol)
   Genes: WP_000106823.1
   MetaNetX MNXR101563

6. Myo-Inositol 1-Phosphatase (MI1PP), EC 3.1.3.25
   H2O + 1D-myo-inositol 1-phosphate(2-) → myo-inositol + phosphate  (cytosol)
   Genes: WEM_RS07900
   Rhea 27673; KEGG R01185; MetaNetX MNXR101570

7. Inositol-1, 4, 5-Trisphosphate 3-Kinase (MI145PK)
   ATP + 1D-myo-inositol 1,4,5-trisphosphate(6-) → ADP + H+ + 1D-myo-inositol 1,3,4,5-tetrakisphosphate(8-)  (cytosol)
   Genes: WEM_RS19215 or WP_000570549.1
   MetaNetX MNXR101564

8. Inositol-3, 4-Bisphosphate 4-Phosphatase (MI34PP), EC 3.1.3.66
   H2O + 1D-myo-Inositol 3,4-bisphosphate → 1D-myo-inositol 3-phosphate(2-) + phosphate  (cytosol)
   Genes: WEM_RS15680
   MetaNetX MNXR100776

9. Myo-Inositol 3-Phosphatase (MI3PP), EC 3.1.3.25
   H2O + 1D-myo-inositol 3-phosphate(2-) → myo-inositol + phosphate  (cytosol)
   Genes: WEM_RS07900
   Rhea 30742; KEGG R01187; MetaNetX MNXR101574

10. Myo-Inositol 4-Phosphatase (MI4PP), EC 3.1.3.25
   H2O + 1D-myo-inositol 4-phosphate(2-) → myo-inositol + phosphate  (cytosol)
   Genes: WEM_RS07900
   Rhea 30738; KEGG R01186; MetaNetX MNXR101579

11. myo-Inositol-hexakisphosphate 6-phosphohydrolase (MINOHPPH)
   H2O + myo-inositol hexakisphosphate(12-) ⇌ myo-inositol 1,3,4,5,6-pentakisphosphate(10-) + phosphate  (cytosol)
   Genes: WP_001132964.1 or WEM_RS23770

Genes: WEM_RS15680, WP_000106823.1, WEM_RS19215, WP_000570549.1, WEM_RS07900, WP_001132964.1, WEM_RS23770, WP_000949113.1, WP_000818618.1, WP_000193383.1